PHAs Metabolism in an organism or community that the file does not name
Subsystem of SRR9275155.asm1 (Gibbons-Lab/2021_microbiome_course_data), a genome-scale metabolic model of an organism or community that the file does not name. It holds 94 reactions and 3 genes.
The model file names no subsystems; reactions are grouped by the subsystem or pathway that their identifiers have in BiGG, VMH, KEGG or MetaCyc, so a group may be only a fragment of its pathway.

1. 3 Hydroxyacyl ACPCoA Transacylase
   (R)-3-Hydroxyoctanoyl-[acyl-carrier protein] + Coenzyme A <-> Acyl carrier protein + (R)-Hydroxyoctanoyl-CoA  (cytosol)

2. 3 hydroxyacyl Coa dehydratase   3R  3 hydroxyoctanoyl CoA
   (R)-Hydroxyoctanoyl-CoA <-> H2O + Trans-Oct-2-enoyl-CoA  (cytosol)
   Genes: k141_153_10

3. R hydroxy acyl CoA thioesterase  C80
   (R)-Hydroxyoctanoyl-CoA + H2O -> 3 hydroxyoctanoic acid + Coenzyme A + H+  (cytosol)

4. R 3 Hydroxyacid Acyl CoA Synthetase  C80
   3 hydroxyoctanoic acid + ATP + Coenzyme A -> (R)-Hydroxyoctanoyl-CoA + AMP + Diphosphate  (cytosol)
   Genes: k141_139_47

5. 3R  3 Hydroxyacyl CoANADP oxidoreductase, EC 1.1.1.36
   3-Oxooctanoyl-CoA + H+ + Nicotinamide adenine dinucleotide phosphate - reduced <-> (R)-Hydroxyoctanoyl-CoA + Nicotinamide adenine dinucleotide phosphate  (cytosol)
   Genes: k141_143_96

6. R 3 Hydroxyacid Acyl CoA Synthetase  C40
   ATP + (R)-3-Hydroxybutanoate + Coenzyme A -> (R)-3-Hydroxybutyryl-CoA + AMP + Diphosphate  (cytosol)
   Genes: k141_139_47

7. 3R  3 Hydroxyacyl CoANADP oxidoreductase, EC 1.1.1.36
   3-Oxodecanoyl-CoA + H+ + Nicotinamide adenine dinucleotide phosphate - reduced <-> (R)-Hydroxydecanoyl-CoA + Nicotinamide adenine dinucleotide phosphate  (cytosol)
   Genes: k141_143_96

8. 3 hydroxyacyl Coa dehydratase   3R  3 hydroxydecanoyl CoA
   (R)-Hydroxydecanoyl-CoA <-> Trans-Dec-2-enoyl-CoA + H2O  (cytosol)
   Genes: k141_153_10

9. R hydroxy acyl CoA thioesterase  C100
   (R)-Hydroxydecanoyl-CoA + H2O -> 3 hydroxydecanoic acid + Coenzyme A + H+  (cytosol)

10. R 3 Hydroxyacid Acyl CoA Synthetase  C100
   3 hydroxydecanoic acid + ATP + Coenzyme A -> (R)-Hydroxydecanoyl-CoA + AMP + Diphosphate  (cytosol)
   Genes: k141_139_47

11. R  Hydroxyacyl CoANADP oxidoreductase
   3-Oxododecanoyl-CoA + H+ + Nicotinamide adenine dinucleotide phosphate - reduced <-> (R)-3-Hydroxydodecanoyl-CoA + Nicotinamide adenine dinucleotide phosphate  (cytosol)
   Genes: k141_143_96

12. 3 hydroxyacyl Coa dehydratase   3R  3 hydroxydodecanoyl CoA
   (R)-3-Hydroxydodecanoyl-CoA <-> Trans-Dodec-2-enoyl-CoA + H2O  (cytosol)
   Genes: k141_153_10

13. R hydroxy acyl CoA thioesterase  C120
   (R)-3-Hydroxydodecanoyl-CoA + H2O -> 3 Hydroxydodecanoic acid + Coenzyme A + H+  (cytosol)

14. R 3 Hydroxyacid Acyl CoA Synthetase  C120
   3 Hydroxydodecanoic acid + ATP + Coenzyme A -> (R)-3-Hydroxydodecanoyl-CoA + AMP + Diphosphate  (cytosol)
   Genes: k141_139_47

15. R  Hydroxyacyl CoANADP oxidoreductase
   3 oxo 5Z dodedecenyl CoA + H+ + Nicotinamide adenine dinucleotide phosphate - reduced <-> (R)-Hydroxydodecanoyl-5-en-CoA + Nicotinamide adenine dinucleotide phosphate  (cytosol)
   Genes: k141_143_96

16. 3 hydroxyacyl Coa dehydratase   3R  3 hydroxy  5Z  dodedecenyl CoA
   (R)-Hydroxydodecanoyl-5-en-CoA <-> Trans cis dodedeca 2 5 dienoyl CoA + H2O  (cytosol)
   Genes: k141_153_10

17. R hydroxy acyl CoA thioesterase  C121
   (R)-Hydroxydodecanoyl-5-en-CoA + H2O -> 3 Hydroxydodecanoic 5 en acid + Coenzyme A + H+  (cytosol)

18. R 3 Hydroxyacid Acyl CoA Synthetase  C121
   3 Hydroxydodecanoic 5 en acid + ATP + Coenzyme A -> (R)-Hydroxydodecanoyl-5-en-CoA + AMP + Diphosphate  (cytosol)
   Genes: k141_139_47

19. R  Hydroxyacyl CoANADP oxidoreductase
   3 oxo 6Z dodedecenyl CoA + H+ + Nicotinamide adenine dinucleotide phosphate - reduced <-> 3 hydroxy 6Z dodedecenyl CoA + Nicotinamide adenine dinucleotide phosphate  (cytosol)
   Genes: k141_143_96

20. 3 hydroxyacyl Coa dehydratase   R  3 hydroxy  6Z  dodedecenyl CoA
   3 hydroxy 6Z dodedecenyl CoA <-> Trans cis dodedec 2 6 dienoyl CoA + H2O  (cytosol)
   Genes: k141_153_10

21. R hydroxy acyl CoA thioesterase  C121d6
   3 hydroxy 6Z dodedecenyl CoA + H2O -> 3 Hydroxydodecanoic 6 en acid + Coenzyme A + H+  (cytosol)

22. R 3 Hydroxyacid Acyl CoA Synthetase  C121d6
   3 Hydroxydodecanoic 6 en acid + ATP + Coenzyme A -> 3 hydroxy 6Z dodedecenyl CoA + AMP + Diphosphate  (cytosol)
   Genes: k141_139_47

23. 3R  3 Hydroxyacyl CoANADP oxidoreductase, EC 1.1.1.36
   3-Oxotetradecanoyl-CoA + H+ + Nicotinamide adenine dinucleotide phosphate - reduced <-> (R)-3-hydroxytetradecanoyl-coa + Nicotinamide adenine dinucleotide phosphate  (cytosol)
   Genes: k141_143_96

24. 3 hydroxyacyl Coa dehydratase   3R  3 hydroxytetradecanoyl CoA
   (R)-3-hydroxytetradecanoyl-coa <-> H2O + Trans-Tetradec-2-enoyl-CoA  (cytosol)
   Genes: k141_153_10

25. R hydroxy acyl CoA thioesterase  C140
   (R)-3-hydroxytetradecanoyl-coa + H2O -> 3 Hydroxytetradecanoic acid + Coenzyme A + H+  (cytosol)

26. R 3 Hydroxyacid Acyl CoA Synthetase  C140
   3 Hydroxytetradecanoic acid + ATP + Coenzyme A -> (R)-3-hydroxytetradecanoyl-coa + AMP + Diphosphate  (cytosol)
   Genes: k141_139_47

27. R  Hydroxyacyl CoANADP oxidoreductase
   3 oxo 5Z tetradecenyl CoA + H+ + Nicotinamide adenine dinucleotide phosphate - reduced <-> 3 hydroxy 5Z tetradecenyl CoA + Nicotinamide adenine dinucleotide phosphate  (cytosol)
   Genes: k141_143_96

28. 3 hydroxyacyl Coa dehydratase   3R  3 hydroxy  5Z  tetradecenyl CoA
   3 hydroxy 5Z tetradecenyl CoA <-> H2O + Trans cis tetradeca 2 5 dienoyl CoA  (cytosol)
   Genes: k141_153_10

29. R hydroxy acyl CoA thioesterase  C141
   3 hydroxy 5Z tetradecenyl CoA + H2O -> 3 hydroxy 5Z tetradecenic acid + Coenzyme A + H+  (cytosol)

30. R 3 Hydroxyacid Acyl CoA Synthetase  C141
   3 hydroxy 5Z tetradecenic acid + ATP + Coenzyme A -> 3 hydroxy 5Z tetradecenyl CoA + AMP + Diphosphate  (cytosol)
   Genes: k141_139_47

31. R  Hydroxyacyl CoANADP oxidoreductase
   3 oxo 7Z tetradecenyl CoA + H+ + Nicotinamide adenine dinucleotide phosphate - reduced <-> (R)-3-hydroxy-cis-myristol-7-eoyl-CoA + Nicotinamide adenine dinucleotide phosphate  (cytosol)
   Genes: k141_143_96

32. 3 hydroxyacyl Coa dehydratase   3R  3 hydroxy  7Z  tetradecenyl CoA
   (R)-3-hydroxy-cis-myristol-7-eoyl-CoA <-> H2O + Trans cis tetradeca 2 7 dienoyl CoA  (cytosol)
   Genes: k141_153_10

33. R hydroxy acyl CoA thioesterase  C141
   (R)-3-hydroxy-cis-myristol-7-eoyl-CoA + H2O -> 3 hydroxy cis myristol 7 en + Coenzyme A + H+  (cytosol)

34. R 3 Hydroxyacid Acyl CoA Synthetase  C141
   3 hydroxy cis myristol 7 en + ATP + Coenzyme A -> (R)-3-hydroxy-cis-myristol-7-eoyl-CoA + AMP + Diphosphate  (cytosol)
   Genes: k141_139_47

35. R  Hydroxyacyl CoANADP oxidoreductase
   3 oxo 5Z 8Z tetradec dienyl CoA + H+ + Nicotinamide adenine dinucleotide phosphate - reduced <-> 3 hydroxy 5Z 8Z tetradecedienyl CoA + Nicotinamide adenine dinucleotide phosphate  (cytosol)
   Genes: k141_143_96

36. 3 hydroxyacyl Coa dehydratase   3R  3 hydroxy 5Z 8Z  tetradecedienyl CoA
   3 hydroxy 5Z 8Z tetradecedienyl CoA <-> H2O + Trans cis cis tetradec 2 5 8 trienoyl CoA  (cytosol)
   Genes: k141_153_10

37. R hydroxy acyl CoA thioesterase  C142
   3 hydroxy 5Z 8Z tetradecedienyl CoA + H2O -> 3 hydroxy 5Z 8Z tetradecedienic acid + Coenzyme A + H+  (cytosol)

38. R 3 Hydroxyacid Acyl CoA Synthetase  C142
   3 hydroxy 5Z 8Z tetradecedienic acid + ATP + Coenzyme A -> 3 hydroxy 5Z 8Z tetradecedienyl CoA + AMP + Diphosphate  (cytosol)
   Genes: k141_139_47

39. 3R  3 Hydroxyacyl CoANADP oxidoreductase, EC 1.1.1.36
   3-Oxohexanoyl-CoA + H+ + Nicotinamide adenine dinucleotide phosphate - reduced <-> (R)-Hydroxyhexanoyl-CoA + Nicotinamide adenine dinucleotide phosphate  (cytosol)
   Genes: k141_143_96

40. 3 hydroxyacyl Coa dehydratase   3R  3 hydroxyhexanoyl CoA
   (R)-Hydroxyhexanoyl-CoA <-> H2O + Trans-Hex-2-enoyl-CoA  (cytosol)
   Genes: k141_153_10

41. R hydroxy acyl CoA thioesterase  C60
   (R)-Hydroxyhexanoyl-CoA + H2O -> 3 hydroxyhexanoic acid + Coenzyme A + H+  (cytosol)

42. R 3 Hydroxyacid Acyl CoA Synthetase  C60
   3 hydroxyhexanoic acid + ATP + Coenzyme A -> (R)-Hydroxyhexanoyl-CoA + AMP + Diphosphate  (cytosol)
   Genes: k141_139_47

43. 3R  3 Hydroxyacyl CoANADP oxidoreductase
   3 oxoheptanoyl CoA + H+ + Nicotinamide adenine dinucleotide phosphate - reduced <-> 3 Hydroxyheptanoyl CoA + Nicotinamide adenine dinucleotide phosphate  (cytosol)
   Genes: k141_143_96

44. 3 hydroxyacyl Coa dehydratase   3R  3 hydroxyheptanoyl CoA
   3 Hydroxyheptanoyl CoA <-> H2O + Hep 2 enoyl CoA  (cytosol)
   Genes: k141_153_10

45. R hydroxy acyl CoA thioesterase  C70
   3 Hydroxyheptanoyl CoA + H2O -> 3 hydroxyheptanoic acid + Coenzyme A + H+  (cytosol)

46. R 3 Hydroxyacid Acyl CoA Synthetase  C70
   3 hydroxyheptanoic acid + ATP + Coenzyme A -> 3 Hydroxyheptanoyl CoA + AMP + Diphosphate  (cytosol)
   Genes: k141_139_47

47. 3R  3 Hydroxyacyl CoANADP oxidoreductase
   3 Oxononanoyl CoA + H+ + Nicotinamide adenine dinucleotide phosphate - reduced <-> 3 Hydroxynonanoyl CoA + Nicotinamide adenine dinucleotide phosphate  (cytosol)
   Genes: k141_143_96

48. 3 hydroxyacyl Coa dehydratase   3R  3 hydroxynonanoyl CoA
   3 Hydroxynonanoyl CoA <-> H2O + Nona 2 enoyl CoA  (cytosol)
   Genes: k141_153_10

49. R hydroxy acyl CoA thioesterase  C90
   3 Hydroxynonanoyl CoA + H2O -> 3 hydroxynonanoic acid + Coenzyme A + H+  (cytosol)

50. R 3 Hydroxyacid Acyl CoA Synthetase  C90
   3 hydroxynonanoic acid + ATP + Coenzyme A -> 3 Hydroxynonanoyl CoA + AMP + Diphosphate  (cytosol)
   Genes: k141_139_47

51. R  Hydroxyacyl CoANADP oxidoreductase
   3 Oxophenyldecanoyl CoA + H+ + Nicotinamide adenine dinucleotide phosphate - reduced <-> 3 Hydroxyphenyldecanoyl CoA + Nicotinamide adenine dinucleotide phosphate  (cytosol)
   Genes: k141_143_96

52. 3 hydroxyacyl Coa dehydratase   3R  3 hydroxyphenyldecanoyl CoA
   3 Hydroxyphenyldecanoyl CoA <-> H2O + Phenyl deca 2 enoyl CoA  (cytosol)
   Genes: k141_153_10

53. R hydroxy phenyl acyl CoA thioesterase  Phenyl C100
   3 Hydroxyphenyldecanoyl CoA + H2O -> 3 Hydroxy 10 phenyldecanoic acid + Coenzyme A + H+  (cytosol)

54. R 3 Hydroxyacid Acyl CoA Synthetase  Phenyl C100
   3 Hydroxy 10 phenyldecanoic acid + ATP + Coenzyme A -> 3 Hydroxyphenyldecanoyl CoA + AMP + Diphosphate  (cytosol)
   Genes: k141_139_47

55. R  Hydroxyacyl CoANADP oxidoreductase
   3 Oxophenylbutanoyl CoA + H+ + Nicotinamide adenine dinucleotide phosphate - reduced <-> 3 Hydroxyphenylbutanoyl CoA + Nicotinamide adenine dinucleotide phosphate  (cytosol)
   Genes: k141_143_96

56. 3 hydroxyacyl Coa dehydratase   3R  3 hydroxyphenylbutanoyl CoA
   3 Hydroxyphenylbutanoyl CoA <-> H2O + 4 Phenyl but 2 enoyl CoA  (cytosol)
   Genes: k141_153_10

57. R hydroxy phenyl acyl CoA thioesterase  Phenyl C40
   3 Hydroxyphenylbutanoyl CoA + H2O -> 3 Hydroxyphenylbutanoic acid + Coenzyme A + H+  (cytosol)

58. R 3 Hydroxyacid Acyl CoA Synthetase  Phenyl C40
   3 Hydroxyphenylbutanoic acid + ATP + Coenzyme A -> 3 Hydroxyphenylbutanoyl CoA + AMP + Diphosphate  (cytosol)
   Genes: k141_139_47

59. R  Hydroxyacyl CoANADP oxidoreductase
   3 Oxophenylpentanoyl CoA + H+ + Nicotinamide adenine dinucleotide phosphate - reduced <-> 3 Hydroxyphenylpentanoyl CoA + Nicotinamide adenine dinucleotide phosphate  (cytosol)
   Genes: k141_143_96

60. 3 hydroxyacyl Coa dehydratase   3R  3 hydroxyphenylpentanoyl CoA
   3 Hydroxyphenylpentanoyl CoA <-> H2O + Phenyl pent 2 enoyl CoA  (cytosol)
   Genes: k141_153_10

61. R hydroxy phenyl acyl CoA thioesterase  Phenyl C50
   3 Hydroxyphenylpentanoyl CoA + H2O -> 3 Hydroxy 5 phenylpentanoic acic + Coenzyme A + H+  (cytosol)

62. R 3 Hydroxyacid Acyl CoA Synthetase  Phenyl C50
   3 Hydroxy 5 phenylpentanoic acic + ATP + Coenzyme A -> 3 Hydroxyphenylpentanoyl CoA + AMP + Diphosphate  (cytosol)
   Genes: k141_139_47

63. R  Hydroxyacyl CoANADP oxidoreductase
   3 Oxophenylhexanoyl CoA + H+ + Nicotinamide adenine dinucleotide phosphate - reduced <-> 3 Hydroxyphenylhexanoyl CoA + Nicotinamide adenine dinucleotide phosphate  (cytosol)
   Genes: k141_143_96

64. 3 hydroxyacyl Coa dehydratase   3R  3 hydroxyphenylhexanoyl CoA
   3 Hydroxyphenylhexanoyl CoA <-> H2O + Phenyl hexa 2 enoyl CoA  (cytosol)
   Genes: k141_153_10

65. R hydroxy phenyl acyl CoA thioesterase  Phenyl C60
   3 Hydroxyphenylhexanoyl CoA + H2O -> 3 Hydroxy 6 phenylhexanoic acid + Coenzyme A + H+  (cytosol)

66. R 3 Hydroxyacid Acyl CoA Synthetase  Phenyl C60
   3 Hydroxy 6 phenylhexanoic acid + ATP + Coenzyme A -> 3 Hydroxyphenylhexanoyl CoA + AMP + Diphosphate  (cytosol)
   Genes: k141_139_47

67. R  Hydroxyacyl CoANADP oxidoreductase
   3 Oxophenylheptanoyl CoA + H+ + Nicotinamide adenine dinucleotide phosphate - reduced <-> 3 Hydroxyphenylheptanoyl CoA + Nicotinamide adenine dinucleotide phosphate  (cytosol)
   Genes: k141_143_96

68. 3 hydroxyacyl Coa dehydratase   3R  3 hydroxyphenylheptanoyl CoA
   3 Hydroxyphenylheptanoyl CoA <-> H2O + Phenyl hepta 2 enoyl CoA  (cytosol)
   Genes: k141_153_10

69. R hydroxy phenyl acyl CoA thioesterase  Phenyl C70
   3 Hydroxyphenylheptanoyl CoA + H2O -> 3 Hydroxy 7 phenylheptanoic acid + Coenzyme A + H+  (cytosol)

70. R 3 Hydroxyacid Acyl CoA Synthetase  Phenyl C70
   3 Hydroxy 7 phenylheptanoic acid + ATP + Coenzyme A -> 3 Hydroxyphenylheptanoyl CoA + AMP + Diphosphate  (cytosol)
   Genes: k141_139_47

71. R  Hydroxyacyl CoANADP oxidoreductase
   3 Oxophenyloctanoyl CoA + H+ + Nicotinamide adenine dinucleotide phosphate - reduced <-> 3 Hydroxyphenyloctanoyl CoA + Nicotinamide adenine dinucleotide phosphate  (cytosol)
   Genes: k141_143_96

72. 3 hydroxyacyl Coa dehydratase   3R  3 hydroxyphenyloctanoyl CoA
   3 Hydroxyphenyloctanoyl CoA <-> H2O + Phenyl octa 2 enoyl CoA  (cytosol)
   Genes: k141_153_10

73. R hydroxy phenyl acyl CoA thioesterase  Phenyl C80
   3 Hydroxyphenyloctanoyl CoA + H2O -> 3 Hydroxy 8 phenyloctanoic acid + Coenzyme A + H+  (cytosol)

74. R 3 Hydroxyacid Acyl CoA Synthetase  Phenyl C80
   3 Hydroxy 8 phenyloctanoic acid + ATP + Coenzyme A -> 3 Hydroxyphenyloctanoyl CoA + AMP + Diphosphate  (cytosol)
   Genes: k141_139_47

75. R  Hydroxyacyl CoANADP oxidoreductase
   3 Oxophenylnonanoyl CoA + H+ + Nicotinamide adenine dinucleotide phosphate - reduced <-> 3 Hydroxyphenylnonanoyl CoA + Nicotinamide adenine dinucleotide phosphate  (cytosol)
   Genes: k141_143_96

76. 3 hydroxyacyl Coa dehydratase   3R  3 hydroxyphenylnonanoyl CoA
   3 Hydroxyphenylnonanoyl CoA <-> H2O + Phenyl nona 2 enoyl CoA  (cytosol)
   Genes: k141_153_10

77. R hydroxy phenyl acyl CoA thioesterase  Phenyl C90
   3 Hydroxyphenylnonanoyl CoA + H2O -> 3 Hydroxy 9 phenylnonanoic acid + Coenzyme A + H+  (cytosol)

78. R 3 Hydroxyacid Acyl CoA Synthetase  Phenyl C90
   3 Hydroxy 9 phenylnonanoic acid + ATP + Coenzyme A -> 3 Hydroxyphenylnonanoyl CoA + AMP + Diphosphate  (cytosol)
   Genes: k141_139_47

79. R  Hydroxyacyl CoANADP oxidoreductase
   3 Oxo 6 acetylthiohexanoyl CoA + H+ + Nicotinamide adenine dinucleotide phosphate - reduced <-> 3 Hydroxy 6 acetylthiohexanoyl CoA + Nicotinamide adenine dinucleotide phosphate  (cytosol)
   Genes: k141_143_96

80. 3 hydroxyacyl Coa dehydratase   3R  3 hydroxy 6 acetylthiohexanoyl CoA
   3 Hydroxy 6 acetylthiohexanoyl CoA <-> 6 acetylthiohex 2 enoyl CoA + H2O  (cytosol)
   Genes: k141_153_10

81. R hydroxy acetylthio acyl CoA thioesterase  Acetylthio C60
   3 Hydroxy 6 acetylthiohexanoyl CoA + H2O -> 3 Hydroxy 6acetylthiohexanoic acid + Coenzyme A + H+  (cytosol)

82. R 3 Hydroxyacid Acyl CoA Synthetase  Acetylthio C60
   3 Hydroxy 6acetylthiohexanoic acid + ATP + Coenzyme A -> 3 Hydroxy 6 acetylthiohexanoyl CoA + AMP + Diphosphate  (cytosol)
   Genes: k141_139_47

83. R 3 Hydroxyacid Acyl CoA Synthetase  C101
   3 Hydroxy 4Z decenic acid + ATP + Coenzyme A -> 3 Hydroxy 4Z decenoyl CoA + AMP + Diphosphate  (cytosol)
   Genes: k141_139_47

84. 3 hydroxyacyl Coa dehydratase   R  3 hydroxy  4Z  decenyl CoA
   3 Hydroxy 4Z decenoyl CoA <-> 2 trans 4 cis decadienoyl CoA + H2O  (cytosol)
   Genes: k141_153_10

85. R hydroxy phenyl acyl CoA thioesterase  C101
   3 Hydroxy 4Z decenoyl CoA + H2O -> 3 Hydroxy 4Z decenic acid + Coenzyme A + H+  (cytosol)

86. R 3 Hydroxyacid Acyl CoA Synthetase  C160
   3 Hydroxyhexadecanoic acid + ATP + Coenzyme A -> 3 Hydroxyhexadecanoyl CoA + AMP + Diphosphate  (cytosol)
   Genes: k141_139_47

87. 3 hydroxyacyl Coa dehydratase   3R  3 hydroxyhexadecanoyl CoA
   3 Hydroxyhexadecanoyl CoA <-> H2O + Trans-Hexadec-2-enoyl-CoA  (cytosol)
   Genes: k141_153_10

88. R hydroxy acyl CoA thioesterase  C160
   3 Hydroxyhexadecanoyl CoA + H2O -> 3 Hydroxyhexadecanoic acid + Coenzyme A + H+  (cytosol)

89. R 3 Hydroxyacid Acyl CoA Synthetase  C50
   3 Hydroxypentanoic acid + ATP + Coenzyme A -> 3 Hydroxpypentoyl CoA + AMP + Diphosphate  (cytosol)
   Genes: k141_139_47

90. 3 hydroxyacyl Coa dehydratase   3R  3 hydroxypentanoyl CoA
   3 Hydroxpypentoyl CoA <-> H2O + Pent-2-enoyl-CoA  (cytosol)
   Genes: k141_153_10

91. R hydroxy acyl CoA thioesterase  C50
   3 Hydroxpypentoyl CoA + H2O -> 3 Hydroxypentanoic acid + Coenzyme A + H+  (cytosol)

92. R 3 Hydroxyacid Acyl CoA Synthetase  Acetylthio C40
   3 Hydroxy 4 acetylthiobutanoic acid + ATP + Coenzyme A -> 3 Hydroxy 4 acetylthiobutanyl CoA + AMP + Diphosphate  (cytosol)
   Genes: k141_139_47

93. 3 hydroxyacyl Coa dehydratase   3R  3 hydroxy 4 acetylthiobutanoyl CoA
   3 Hydroxy 4 acetylthiobutanyl CoA <-> 4 acetylthiobut 2 enoyl CoA + H2O  (cytosol)
   Genes: k141_153_10

94. R hydroxy acetylthio acyl CoA thioesterase  Acetylthio C40
   3 Hydroxy 4 acetylthiobutanyl CoA + H2O -> 3 Hydroxy 4 acetylthiobutanoic acid + Coenzyme A + H+  (cytosol)